Pyrimidine catabolism in Streptococcus pneumoniae GA44386
Subsystem of AGORA2 Streptococcus pneumoniae GA44386, a genome-scale metabolic model of Streptococcus pneumoniae GA44386, version 2.01. It holds 7 reactions and 7 genes.

- dCMP + H2O + H+ ⇌ dUMP + Ammonium in the cytosol. DCMP Deaminase (EC 3.5.4.12), encoded by CN34_RS06920.
- Deoxycytidine + H2O + H+ → Deoxyuridine + Ammonium in the cytosol. Deoxycytidine Deaminase (EC 3.5.4.5), encoded by CN34_RS08090.
- (S)-dihydroorotate + NAD+ → H+ + NADH + Orotate in the cytosol. NAD dependent dihydoorotic acid dehydrogenase, encoded by 760824.3.1120_10.peg or 760824.3.1121_11.peg.
- dUTP + H2O → dUMP + H+ + Diphosphate in the cytosol. DUTP Diphosphatase (EC 3.6.1.-, 3.6.1.23, 3.6.1.9), encoded by CN34_RS03575.
- Cytidine + H2O + H+ → Ammonium + Uridine in the cytosol. Cytidine Deaminase (EC 3.5.4.5), encoded by CN34_RS08090.
- phosphate + Uridine ⇌ alpha-D-Ribose 1-phosphate + uracil in the cytosol. Pyrimidine-Nucleoside Phosphorylase (Uracil) (EC 2.4.2.2, 2.4.2.3), encoded by CN34_RS08080 or CN34_RS03805.
- cytosine + alpha-D-Ribose 1-phosphate ⇌ Cytidine + phosphate in the cytosol. pyrimidine nucleoside phosphorylase cytosine (EC 2.4.2.2), encoded by CN34_RS08080.